A KEGG organism pathway
Organism: Staphylococcus aureus subsp. aureus MSSA476 (MSSA) (Prokaryotes > Bacteria > Bacilli > Staphylococcus)
The steps and any description are KEGG's general ones. This genome's genes are matched to them by orthology.

[Interactions and regulation (reference wiring, genes placed by orthology)]
- blaZ inhibits beta-Lactam antibiotics.
- beta-Lactam antibiotics inhibits SAS1115 [pbpA], SAS1393 [mrcA], SAS1490 [pbp3] and SAS0609 [abcA].
- beta-Lactam antibiotics indirectly activates SAS0860 [oppA] group (SAS0860 [oppA], SAS0856 [oppB], SAS0857 [oppC], SAS0858 [oppD], SAS0859 [oppF]).
- beta-Lactam antibiotics activates blaR1.
- blaR1 inhibits blaI.
- blaI represses expression of blaZ.

[Genes]
- SAS0860: transport system extracellular binding lipoprotein [K15580]
- SAS0856: putative oligopeptide transport system permease protein [K15581]
- SAS0857: putative oligopeptide transport system permease protein [K15582]
- SAS0858: putative oligopeptide transport ATP-binding protein [K15583]
- SAS0859: putative oligopeptide transport ATP-binding protein [K10823]
- blaR1 (pSAS18): putative beta-lactamase regulatory protein [K02172]
- blaI (pSAS17): penicillinase repressor [K02171]
- blaZ (pSAS19): beta-lactamase precursor [K18766; EC 3.5.2.6]
- SAS0609: ABC transporter ATP-binding protein [K18104; EC 7.6.2.2]
- SAS1115: penicillin-binding protein 1 [K12552; EC 3.4.-.-]
- SAS1490: penicillin-binding protein PBP2B [K12553; EC 3.4.-.-]
- SAS1393: penicillin-binding protein 2 [K05366; EC 2.4.99.28, 3.4.16.4]

The pathway described above: beta-Lactam resistance - Staphylococcus aureus subsp. aureus MSSA476 (MSSA)
KEGG pathway sas01501
Class: Human Diseases > Drug resistance: antimicrobial

[Modules complete in this genome]
- beta-Lactam resistance, Bla system (M00627)
